Exchange/demand reaction in Escherichia coli P0301867 3
Subsystem of AGORA2 Escherichia coli P0301867 3, a genome-scale metabolic model of Escherichia coli P0301867 3, version 2.01. It holds 575 reactions and 103 genes.

reaction | equation | compartment | EC | gene rule | PMID
DM_atp_c_: Demand for ATP, Cytosolic | ATP + H2O → ADP + H+ + phosphate | cytosol | - | - | -
dreplication: DNA replication | → DNA replication | cytosol | - | ECP03018673_RS22250 and ECP03018673_RS17145 and ECP03018673_RS12650 and ECP03018673_RS17400 and unknown genes and ECP03018673_RS01260 and ECP03018673_RS20895 and (ECP03018673_RS22880 or ECP03018673_RS29930 or ECP03018673_RS24640) and unknown genes and ECP03018673_RS03265 and unknown gene and ECP03018673_RS13475 and (ECP03018673_RS17210 or ECP03018673_RS16855) and ECP03018673_RS07305 and ECP03018673_RS20900 and ECP03018673_RS02545 and ECP03018673_RS05985 and ECP03018673_RS21440 and ECP03018673_RS20885 | -
pbiosynthesis: Protein biosynthesis | → Protein biosynthesis | cytosol | - | ECP03018673_RS18580 and ECP03018673_RS18205 and ECP03018673_RS18495 and ECP03018673_RS23685 and ECP03018673_RS18625 and ECP03018673_RS18610 and unknown gene and ECP03018673_RS20395 and ECP03018673_RS22490 and ECP03018673_RS18605 and ECP03018673_RS09815 and ECP03018673_RS05085 and unknown gene and ECP03018673_RS11950 and ECP03018673_RS01280 and ECP03018673_RS09820 and ECP03018673_RS18550 and ECP03018673_RS18775 and ECP03018673_RS23675 and ECP03018673_RS18590 and ECP03018673_RS22255 and (ECP03018673_RS15885 or ECP03018673_RS23240) and ECP03018673_RS18630 and ECP03018673_RS05935 and ECP03018673_RS10680 and ECP03018673_RS18990 and ECP03018673_RS18000 and ECP03018673_RS10630 and ECP03018673_RS18615 and ECP03018673_RS09845 and ECP03018673_RS18540 and ECP03018673_RS09835 and ECP03018673_RS14795 and ECP03018673_RS02790 and unknown gene and ECP03018673_RS18770 and ECP03018673_RS18575 and ECP03018673_RS17395 and ECP03018673_RS17900 and ECP03018673_RS14485 and ECP03018673_RS18650 and ECP03018673_RS14470 and ECP03018673_RS18555 and ECP03018673_RS18565 and ECP03018673_RS18595 and ECP03018673_RS18585 and ECP03018673_RS04895 and ECP03018673_RS09830 and ECP03018673_RS22480 and ECP03018673_RS18545 and ECP03018673_RS18200 and ECP03018673_RS20400 and ECP03018673_RS18530 and ECP03018673_RS20905 and ECP03018673_RS18620 and ECP03018673_RS18655 and ECP03018673_RS09420 and ECP03018673_RS13430 and ECP03018673_RS18645 and ECP03018673_RS18640 and ECP03018673_RS23995 and ECP03018673_RS19980 and ECP03018673_RS23690 and ECP03018673_RS18665 and ECP03018673_RS01185 and ECP03018673_RS13970 and ECP03018673_RS18635 and ECP03018673_RS03275 and unknown gene and ECP03018673_RS18005 and ECP03018673_RS18600 and ECP03018673_RS00450 and ECP03018673_RS22485 and ECP03018673_RS18660 and ECP03018673_RS19975 and ECP03018673_RS18570 and ECP03018673_RS00465 | -
rtranscription: RNA transcription | → RNA transcription | cytosol | - | unknown gene and ECP03018673_RS17920 and ECP03018673_RS14475 and ECP03018673_RS20910 and unknown gene and ECP03018673_RS13115 and ECP03018673_RS22495 and unknown gene and ECP03018673_RS18535 and ECP03018673_RS17405 and ECP03018673_RS17350 and ECP03018673_RS22500 and ECP03018673_RS14250 | -
Boundary reactions, cytosol, leaves the system: 4-Hydroxy-benzyl alcohol; 5-deoxyribose; 5-Methylthio-D-ribose; S-Adenosyl-4-methylthio-2-oxobutanoate; glycolaldehyde; Hydroquinone; Sodium; Biotin; 5-Deoxyadenosine; glycine betaine; KDO(2)-lipid IV(A) with laurate; [ThiS protein].
Boundary reactions, cytosol, both ways: 4,5-dihydroxy-2,3-pentanedione; Produced biomass; Peptidoglycan polymer (n-1 subunits); 5,6-Dimethylbenzimidazole; Sulfur; Thiocarboxy-[ThiS protein].
Boundary reactions, extracellular space, both ways: 1,5-Diaminopentane; 1-hydroxy S-ibuprofen; 1-hydroxy S-ibuprofen-glucuronide; 1-OH-midazolam-glucuronide; 1-OH-midazolam; 2-Dehydro-3-deoxy-D-gluconate; 2-Demethylmenaquinone 8; 2-hydroxy-atorvastatin-acid / ortho-hydroxy-atorvastatin acid; 2-hydroxy-atorvastatin-acyl-glucuronide; 2-hydroxy-atorvastatin-lactone / ortho-hydroxy-atorvastatin lactone; 2-hydroxy-atorvastatin-lactone-glucuronide; 2-hydroxy-S-ibuprofen; 2-hydroxy S-ibuprofen-glucuronide; 2-Hydroxyphenylacetate; 2-Oxobutanoate; 2-Hydroxycarbamazepine; 2-Hydroxy Carbamazepine Glucuronide; 2-Hydroxymetronidazole; 2-Hydroxymetronidazole Glucuronide; L-dopa; 3-hydroxy S-ibuprofen; 3-hydroxy S-ibuprofen-glucuronide; 3-methoxy-acetaminophen; 3-Hydroxycarbamazepine; 3-Hydroxy Carbamazepine Glucuronide; 3-Hydroxydesloratadine; 3-Hydroxydesloratadine Glucuronide; 3-Hydroxy N-Desethylamiodarone (3-Hydroxy_MDEA) (M8); 3-Hydroxy N-Desethylamiodarone Glucuronide (3-Hydroxy_MDEA_Glc) (M15); 3-Hydroxymorphinan; 3-Hydroxymorphinan O-Glucuronide; 4-Aminobutanoate; 4-Aminobenzoate; 4-Dehydroxytempol; 4-Dehydroxytempol 1-O-Glucuronide; 4-OH-midazolam-glucuronide; 4-Hydroxydiclofenac; 4-Hydroxydiclofenac Glucuronide; 4-Hydroxybenzyl Ketoprofen; 4-Hydroxybenzyl Ketoprofen Glucuronide; 4-Hydroxy Levamisole (M1); 4-Hydroxy Levamisole Glucuronide; 4-Hydroxymethamphetamine; 4-Hydroxymethamphetamine Glucuronide; 4-Hydroxypropanolol; 4-Hydroxypropranolol Glucuronide; 4-Hydroxytriazolam; 4-Hydroxy Triazolam Glucuronide; 4-Hydroxyvoriconazole; 4-Hydroxyvoriconazole Glucuronide; 4-OH-midazolam; 5-Aminosalicylic Acid (Mesalamine); 5-Fluorouracil; 5-Methyltetrahydrofolate; 5-Hydroxy-Sulfapyridine; 5-Hydroxy-Sulfapyridine-O-Glucuronide; 5-hydroxy-fluvastatin; 5-hydroxy-fluvastatin-glucuronide; 6-beta-OH-gliclazide; 6-beta-OH-gliclazide-glucuronide; 6-hydroxy-fluvastatin; 6-hydroxy-fluvastatin-glucuronide; 7-Aminoclonazepam; 7-beta-OH-gliclazide; 7-beta-OH-gliclazide-glucuronide; 7-Dehydrochenodeoxycholate; 3alpha,12alpha-Dihydroxy-7-oxo-5beta-cholanate; 7-hydroxy-Efavirenz; 7-hydroxy-Efavirenz Glucuronide; 8,14-Dihydroxyefavirenz; 8,14-Dihydroxyefavirenz Glucuronide; 8-hydroxy-Efavirenz; 8-hydroxy-Efavirenz Glucuronide; chenodeoxycholate; L-cysteate(1-); N-Hydroxylated Phenacetin; N-Hydroxylated Phenacetin Glucuronide; R-6-Hydroxywarfarin; R-6-Hydroxywarfarin Glucuronate; R-7-Hydroxywarfarin; R-7-Hydroxy Warfarin Glucuronate; R-8-Hydroxywarfarin; R-8-Hydroxywarfarin Glucuronate; S-4-Hydroxywarfarin; S-4-Hydroxywarfarin Glucuronate; S-6-Hydroxywarfarin; S-6-Hydroxywarfarin Glucuronate; Acetate; N-Acetyl-5-Aminosalicylic Acid; Acetyl 4-Aminobenzoylglycine; Acetyl 4-Aminobenzoylglycine Glucuronide; Acetoacetate; Acetaldehyde; N-acetyl-D-glucosamine; N-Acetylisoniazid; acetaminophen/ paracetamol; Acetaminophen Glucuronide; Acetaminophen glucuronide; Adenosine; Adenosylcobalamin; 2-Oxoglutarate; D-alanine; L-alanine; L-alanyl-L-aspartate; L-alanyl-L-glutamine; L-alanyl-L-glutamate; L-alanylglycine; L-alanyl-L-histidine; L-alanyl-L-leucine; L-alanyl-L-threonine; Allantoin; 4-Hydroxyalprazolam; 4-Hydroxyalprazolam Glucuronide; Alpha-Hydroxyalprazolam; Alpha-Hydroxyalprazolam Glucuronide; Desmethylalfentanil (AM14); Desmethylalfentanil Glucuronide (AM14 Glucuronide); AM1c (cyclosporine); AM1c-glucuronide (cyclosporine); N-(4-Hydroxyphenyl)Propanamide (AM5); N-(4-Hydroxyphenyl)Propanamide Glucuronide (AM5 Glucuronide); Desmethylnoralfentanil (AM6); Desmethylnoralfentanil Glucuronide (AM6 Glucuronide); Amiodarone; Carboxylamiodarone (M12); Carboxylamiodarone Glucuronide (M19); Amiodarone Glucuronide (M16); 4-Aminobenzoylglycine; 4-Aminobenzoylglycine Glucuronide; Oxidation Product Of M3 M6; Amantadine M6 Glucuronide; 7-Amino Nitrozepam; L-arabinose; Arbutin; L-arginine; L-asparagine; arsenite; arsenate; L-aspartate; atorvastatin-acid; atorvastatin-acyl-glucuronide / G2; atorvastatin-ether-glucuronide -G1; atorvastatin-lactone; atorvastatin-lactone-ether-glucuronide / G3; (Bis-(P-Hydroxyphenyl)-Pyridyl-2-Methane; Bis-(P-Hydroxy-Phenyl)-Pyridyl-2-Methane Glucuronide; BILR 355; BILR M10; BILR M12; BILR M14.
Boundary reactions, extracellular space, both ways: BILR M15; BILR M16; BILR M7; Bosentan; Bosentan Glucuronide; Biotin; Butyrate; butanesulfonate; benzoate; Benzoic Acid Glucuronide; calcium(2+); S-carboxy ibuprofen; S-carboxy ibuprofen glucuronide; Cob(I)alamin; Cob(II)alamin; Carbamazepine; Carbamazepine Glucuronide; Cadmium; CD6168; CD6168 Glucuronide; cellobiose; L-cysteinylglycine; Chloramphenicol; Chloramphenicol 3-Glucuronide; Choline; Cholate; Citrate; Chloride; Celecoxib; Carboxycelecoxib; Carboxycelecoxib Glucuronide; Celecoxib Glucuronide; Clopidogrel Carboxylic Acid; Clopidogrel Acyl-Beta-D-Glucuronide; Carbon dioxide; Co2+; L-Carnitine; cerivastatin-M1; cerivastatin-M23; cytosine; crotonobetaine; Cu2+; cerivastatin-M1-glucuronide; cerivastatin-M23-glucuronide; Cyanate; Cytidine; Clonazepam; Deaminated Amiodarone (M5); Deaminated Amiodarone Glucuronide (M14); 2-deoxyadenosine; Diclofenac; Diclofenac Acyl Glucuronide; Deoxycytidine; Di-N-Desethylamiodarone (DDEA); Di-N-Desethylamiodarone Glucuronide Conjugate (DDEA_Glc); Desmethylastemizole; Desmethylastemozole Glucuronide; Gemcitabine; 2,2-Difluorodeoxyuridine; Deoxyguanosine; 2,3-dihydroxicinnamic acid; 3-(2,3-Dihydroxyphenyl)propanoate; Digoxin; Digoxin 16-Glucuronide; Deoxyinosine; Deleobuvir; Deleobuvir Glucuronide; Dimethylamine; Dimethyl sulfide; Dimethyl sulfoxide; 5-O-Desmethyl Donepezil; 6-O-Desmethyldonepezil; Donepezil Metabolite M11; Donepezil Metabolite M12; Donepezil Metabolite M13; Donepezil Metabolite M14; Donepezil Metabolite M9; Etravarine Dihydroxylated (M4, M5, M6); Etravarine Dihydroxylated Glucuronide; Dihydroxyvoriconazole; Dihydroxyvoriconazole Glucuronide; Dopamine; 2-deoxy-D-ribose; Deoxyuridine; Dextrorphan; Dextrorphan O-Glucuronide; Efavirenz; Efavirenz Glucuronide; Eltrombopag; Eltrombopag Glucuronide (M2); Eltrombopag M3 (Glucuronide Conjugate); Eltrombopag M4 (Glucuronide Conjugate); Estradiol c; 17beta-estradiol 3-glucosiduronic acid; Estriol c; 16-Glucuronide-estriol; Estrone cytosol; estrone 3-glucosiduronic acid; Ethanolamine; ethanesulfonate; Ethanol; Ezetimibe; Ezetimibe Glucuronide; formaldehyde; 5-Fluorocytosine; Fe2+; Fe3+; Ferrichrome; Folate; Formate; D-Fructose; D-Fructuronate; L-Fucose 1-phosphate; Fumarate; fluvastatin; fluvstatin-glucuronide; des-isopropyl-dihydro-fluvastatin-tetranor; des-isopropyl-dihydro-fluvastatin-tetranor-glucuronide; D-Glucose 6-phosphate; D-Galactose; D-Galactarate; D-Galactonate; galactitol; D-Galacturonate; D-Glucosamine; gamma-butyrobetaine; glucuronide-conjugate of 3-methoxy-acetaminophen; D-glucose; D-gluconate; D-glucarate(2-); D-glucuronate; L-glutamine; Galantamine; Galantamine Glucuronide; L-glutamate; Glycine; Glycyl-L-asparagine; Glycyl-L-aspartate; glycine betaine; Glycerol; Glycerol 3-phosphate; glycolate; Gly-Cys; Glycyl-L-glutamine; Glycyl-L-glutamate; Glycylleucine; Glycyl-L-methionine; Glycylphenylalanine; Glycylproline; Glycyl-L-tyrosine.
Boundary reactions, extracellular space, both ways: Gemfibrozil; Gemfibrozil 1-O-Beta-Glucuronide; Gemfibrozil M1 (4-Ring Hydroxylated Metabolite); Gemfibrozil M2 (Benzyl Alcohol Metabolite); Gemfibrozil M3 (Benzoic Acid Metabolite); M3 Glucuronide; M2 Glucuronide; M1 Glucuronide; Guanosine; glucuronide-thiomethyl-acetaminophen conjugate; proton; Hydrogen; Water; Hexadecanoate (n-C16:0); hexanesulfonate; Hg2+; L-histidine; Hesperetin; Hesperetin 3,7-Diglucuronide; Hesperetin 3-O-Glucuronide (Aglycone Of Hesperidin); Hesperetin 3-O-Sulfate; Hesperetin 3-O-Glucuronide 7-Sulfate; Hesperetin 7-O-Glucuronide (Aglycone Of Hesperidin); Hesperetin 7-O-Sulfate; Hesperetin 7-O-Glucuronide 3-Sulfate; Hypoxanthine; ibuprofen-S; ibuprofen acyl glucuronide; L-Idonate; L-isoleucine; Indomethacin; Indomethacin Glucuronide; indole-3-acetate; Indole; Inosine; Indinavir; Indanyl Glucuronide M1; Isethionic acid; Isoniazid; Isosorbide 5-Mononitrate; Isosorbide 5-Mononitrate 2-Beta-D-Glucuronide; potassium; Ketoprofen (2-(3-Benzoylphenyl)Propionic Acid); Ketoprofen Glucuronide; D-lactate; L-lactate; Lactulose; Lactose; L-leucine; Losartan-E3174/ losartan-M6; Losartan; Losartan-N1-glucuronide; Losartan-M4 (glucuronide derivative); Losartan-N2-glucuronide / Losartan-M7; L-lysine; L-malate; Maltose; Maltohexaose; maltotriose; D-Mannose; D-Mannose 6-phosphate; mannotriose (beta-1,4); Midazolam; Midazolam Glucuronide; Midazolam-Glucuronide; Melibiose; methanol; D-Methionine; L-methionine; L-methionyl-L-alanine; L-methionine-R-sulfoxide; L-Methionine Sulfoxide; magnesium; Misonidazole; Misonidazole Glucuronide; Mn2+; D-Mannitol; 3-(n-Morpholino)Propanesulfonic Acid; Menaquinone 7; Menaquinone 8; Morphine; Morphine 3-Glucuronide; Morphine 6-Glucuronide; methanesulfonate; Metronidazole; Metronidazole Beta-D-Glucuronide; Sodium; Nicotinate; Nicotinamide; Nitrosochloramphenicol; Ammonium; NMN; Nitrite; Nitrate; Nisoldipine (M5); Nisoldipine (M5) Glucuronide; Norverapamil; Norverapamil Glucuronide; Nitrazepam, Benzalin, Neozepam; O2; octadecanoate (n-C18:0); O-Desmethylepigalantamine; O-Desmethylepigalantamine Glucuronide; O-Desmethylgalantamine; O-Desmethylgalantamine Glucuronide; Etravarine Monohydroxylated (M1, M2, M3); Etravarine Monohydroxylated Glucuronide (M7); P-Hydroxyphenobarbital; Phenobarbital O-Glucuronide; Ornithine; phenylacetate; Lead; p-Cresol; L-phenylalanine; Protoheme; p-hydroxyphenylpropionic acid; 3-(3-Hydroxyphenyl)Propionate Glucuronide; Phenacetin Glucuronide; hydrogenphosphate; Pimelate; (R)-Pantothenate; Propionate; Diphosphate; Phenylpropanoate; L-proline; Probenecid; Probenecid Acyl Beta-D-Glucuronide; Prontosil; Prontosil Glucuronide; Propranolol; Propranolol Glucuronide; Paroxetine Mi; Paroxetine Mii; Paroxetine Mii Glucuronide; Paroxetine Mi Glucuronide; Putrescine; pitavastatin; pitavastatin-glucuronide; pravastatin; pravastatin glucuronide; Pyridoxamine; Pyridoxal; Pyridoxine; Ubiquinone-8; R406; Lactam N-Glucuronide Of R406; R529; Glucuronide R529; R788 (Fostamatinib); Regorafenib.
Boundary reactions, extracellular space, both ways: regorafenib-N-ß-glucuronide; Repaglinide; Repaglinide Acyl-Beta-D-Glucuronide; D-ribose; Riboflavin; L-Rhamnose; SKF 104557 (N-Despropyl Ropinirole); SKF 104557 Carbamyl Glucuronide; SKF 96990; SKF 96990 Glucuronide; Hydroxy Ropinirole; SKF 89124 Glucuronide; rosuvastatin; rosuvastatin-glucuronide; Salicin; Sb-611855 (Intermediate Of M3); Sb_Y (Intermediate Of M4); D-glucitol; SCH 488128; SCH 57871; SCH 57871 Glucuronide; selenate; selenite; D-serine; L-serine; Nw 1689 (N-Dealkylated Safinamide); Nw 1689 Acyl Glucuronide; Sulfathiazole; Sulfathiazole Glucuronide; Siroheme; simvastatin-acyl-glucuronide; 2-Sulfamoylacetylphenol; 2-Sulfamoylacetylphenol Glucuronide; simvastatin dihydroxy acid form; SN-38; SN38 glucuronide; sulfate; Spermidine; Sulfinpyrazone; Sulfinpyrazone Glucuronide; Sulfinpyrazone Sulfone; Sulfinpyrazone Sulfone Glucuronide; Sitagliptin; Sitagliptin M3 (Ether Glucuronide Conjugate Of A Hydroxylated Derivative); Sitagliptin M4 (N-Carbomyl Glucuronide Conjugate); Succinate; Sucrose; sulfoacetate; D-Tagaturonate; N-(2-Methyl-3-Chlorophenyl)-Anthranilic Acid; Taurine; Troglitazone; Troglitazone Glucuronide; 5,6,7,8-Tetrahydrofolate; Thiamin; L-threonine; thiomethyl-sulphoxide-conjugate-acetaminophen; Thymidine; Tolfenamic Acid; Tolfenamic Acid 1A; Tolfenamic Acid 1B; Tolfenamic Acid 1X; Tolfenamic Acid 2; Tolfenamic Acid 2A; Tolfenamic Acid 3; Tolfenamic Acid 4; N-(2-Hydroxymethyl-3-Chlorophenyl)-Anthranilic Acid; N-(2-Hydroxymethyl-3-Chloro-4-Hydroxyphenyl)-Anthranilic Acid; N-(2-Formyl-3-Chlorophenyl) Anthranilic Acid; N-(2-Methyl-3- Chloro-4-Hydroxyphenyl)-Anthranilic Acid; Tolfenamic Acid M4A; N-(2-Methyl-3-Chloro-5-Hydroxyphenyl)-Anthranilic Acid; Tolfenamic Acid M5A; Tolfenamic Acid M5B; N-(2-Carboxy-3-Chlorophenyl)-Anthranilic Acid; N-(2-Methyl-3-Chloro-4-Metoxyphenyl)-Anthranilic Acid; Telmisartan; Telmisartan Glucuronide; trimethylamine; thiomethyl-conjugate-acetaminophen; Trimethylamine N-oxide; Tolcapone; Tolcapone N-Acetyl Amino Metabolite; Tolcapone N-Acetyl Amino Glucuronide; Tolcapone Amine Derivative; Tolcapone Amine Glucuronide; Tolcapone 3-Beta-D-Glucuronide; Tempol 1-O-Glucuronide And 4-O-Glucoside; Tempol 4-O-Glucoside; Tempol 4-O-Glucuronide; Tempol Hydroxylamine; Trehalose; L-tryptophan; thiomethyl-sulphoxide-acetaminophen-glucuronide; thiosulfate(2-); tetradecanoate (n-C14:0); L-tyrosine; uracil; Uridine; L-valine; Xanthine; aldehydo-D-xylose; Zinc.

Genes: ECP03018673_RS22250, ECP03018673_RS17145, ECP03018673_RS12650, ECP03018673_RS17400, ECP03018673_RS01260, ECP03018673_RS20895, ECP03018673_RS22880, ECP03018673_RS29930, ECP03018673_RS24640, ECP03018673_RS03265, ECP03018673_RS13475, ECP03018673_RS17210, ECP03018673_RS16855, ECP03018673_RS07305, ECP03018673_RS20900, ECP03018673_RS02545, ECP03018673_RS05985, ECP03018673_RS21440, ECP03018673_RS20885, ECP03018673_RS18580, ECP03018673_RS18205, ECP03018673_RS18495, ECP03018673_RS23685, ECP03018673_RS18625, ECP03018673_RS18610, ECP03018673_RS20395, ECP03018673_RS22490, ECP03018673_RS18605, ECP03018673_RS09815, ECP03018673_RS05085, ECP03018673_RS11950, ECP03018673_RS01280, ECP03018673_RS09820, ECP03018673_RS18550, ECP03018673_RS18775, ECP03018673_RS23675, ECP03018673_RS18590, ECP03018673_RS22255, ECP03018673_RS15885, ECP03018673_RS23240, ECP03018673_RS18630, ECP03018673_RS05935, ECP03018673_RS10680, ECP03018673_RS18990, ECP03018673_RS18000, ECP03018673_RS10630, ECP03018673_RS18615, ECP03018673_RS09845, ECP03018673_RS18540, ECP03018673_RS09835, ECP03018673_RS14795, ECP03018673_RS02790, ECP03018673_RS18770, ECP03018673_RS18575, ECP03018673_RS17395, ECP03018673_RS17900, ECP03018673_RS14485, ECP03018673_RS18650, ECP03018673_RS14470, ECP03018673_RS18555, ECP03018673_RS18565, ECP03018673_RS18595, ECP03018673_RS18585, ECP03018673_RS04895, ECP03018673_RS09830, ECP03018673_RS22480, ECP03018673_RS18545, ECP03018673_RS18200, ECP03018673_RS20400, ECP03018673_RS18530, ECP03018673_RS20905, ECP03018673_RS18620, ECP03018673_RS18655, ECP03018673_RS09420, ECP03018673_RS13430, ECP03018673_RS18645, ECP03018673_RS18640, ECP03018673_RS23995, ECP03018673_RS19980, ECP03018673_RS23690, ECP03018673_RS18665, ECP03018673_RS01185, ECP03018673_RS13970, ECP03018673_RS18635, ECP03018673_RS03275, ECP03018673_RS18005, ECP03018673_RS18600, ECP03018673_RS00450, ECP03018673_RS22485, ECP03018673_RS18660, ECP03018673_RS19975, ECP03018673_RS18570, ECP03018673_RS00465, ECP03018673_RS17920, ECP03018673_RS14475, ECP03018673_RS20910, ECP03018673_RS13115, ECP03018673_RS22495, ECP03018673_RS18535, ECP03018673_RS17405, ECP03018673_RS17350, ECP03018673_RS22500, ECP03018673_RS14250